One subsystem of EMBL GEMs Peptoniphilus indolicus ATCC 29427, a genome-scale metabolic model of Peptoniphilus indolicus ATCC 29427: 10 reactions and 5 genes.
The model file names no subsystems; reactions are grouped by the subsystem or pathway that their identifiers have in BiGG, VMH, KEGG or MetaCyc, so a group may be only a fragment of its pathway.

- H+ + 2 Pyruvate -> (S)-2-Acetolactate + CO2 in the cytosol. Acetolactate synthase (EC 2.2.1.6), encoded by WP_004821425.1.
- (R)-2,3-Dihydroxy-3-methylbutanoate + NADP+ <-> (S)-2-Acetolactate + H+ + NADPH in the cytosol. Ketol-acid reductoisomerase (2,3-dihydroxy-3-methylbutanoate) (EC 1.1.1.86), encoded by WP_004821421.1.
- (R)-2,3-Dihydroxy-3-methylbutanoate -> 3-Methyl-2-oxobutanoate + H2O in the cytosol. Dihydroxy-acid dehydratase (2,3-dihydroxy-3-methylbutanoate) (EC 4.2.1.9), encoded by WP_004821423.1.
- 2-Oxoglutarate + L-Valine <-> 3-Methyl-2-oxobutanoate + L-Glutamate in the cytosol. Valine transaminase (EC 2.6.1.6), encoded by WP_004822092.1.
- 2-Oxoglutarate + L-Isoleucine <-> (S)-3-Methyl-2-oxopentanoate + L-Glutamate in the cytosol. Isoleucine transaminase (EC 2.6.1.42), encoded by WP_004822092.1.
- 2-Oxoglutarate + L-Leucine <-> 4-Methyl-2-oxopentanoate + L-Glutamate in the cytosol. Leucine transaminase (EC 2.6.1.67), encoded by WP_004822092.1.
- L-Threonine -> 2-Oxobutanoate + Ammonium in the cytosol. L-threonine deaminase (EC 4.3.1.19), encoded by WP_040552389.1.
- 2-Oxobutanoate + H+ + Pyruvate -> (S)-2-Aceto-2-hydroxybutanoate + CO2 in the cytosol. 2-aceto-2-hydroxybutanoate synthase (EC 2.2.1.6), no gene assigned.
- (S)-2-Aceto-2-hydroxybutanoate + H+ + NADPH <-> (R)-2,3-Dihydroxy-3-methylpentanoate + NADP+ in the cytosol. Ketol-acid reductoisomerase (2-Acetolactate) (EC 1.1.1.86), encoded by WP_004821421.1.
- (R)-2,3-Dihydroxy-3-methylpentanoate -> (S)-3-Methyl-2-oxopentanoate + H2O in the cytosol. Dihydroxy-acid dehydratase (2,3-dihydroxy-3-methylpentanoate) (EC 4.2.1.9), encoded by WP_004821423.1.

Subsystem: Valine, leucine, and isoleucine metabolism